One subsystem of output_orthofinder_from_HS (PaulineGHG/aucomana), a genome-scale metabolic model of an organism or community that the file does not name: 9 reactions and 13 genes.

- β-D-fructose 1,6-bisphosphate <=> glycerone phosphate + D-glyceraldehyde 3-phosphate in the cytosol. fructose-bisphosphate aldolase, class II family, encoded by (ECIAI1_3045) or (ECIAI1_2171) or (ECIAI1_1836).
- D-sedoheptulose 1,7-bisphosphate <=> glycerone phosphate + D-erythrose 4-phosphate in the cytosol. fructose-bisphosphate aldolase, encoded by (ECIAI1_3045) or (ECIAI1_2171).
- D-glyceraldehyde 3-phosphate <=> glycerone phosphate in the cytosol. triosephosphate isomerase, encoded by ECIAI1_4124.
- D-erythrose 4-phosphate + D-xylulose 5-phosphate <=> β-D-fructofuranose 6-phosphate + D-glyceraldehyde 3-phosphate in the cytosol. transketolase, encoded by (ECIAI1_2513) or (ECIAI1_3060).
- D-sedoheptulose 7-phosphate + D-glyceraldehyde 3-phosphate <=> D-ribose 5-phosphate + D-xylulose 5-phosphate in the cytosol. transketolase, encoded by (ECIAI1_2513) or (ECIAI1_3060).
- D-ribose 5-phosphate <=> D-ribulose 5-phosphate in the cytosol. ribose 5-phosphate isomerase A, encoded by ECIAI1_3034.
- D-ribulose 5-phosphate <=> D-xylulose 5-phosphate in the cytosol. ribulose-phosphate 3-epimerase, encoded by ECIAI1_3524.
- β-D-fructose 1,6-bisphosphate + H2O => phosphate + β-D-fructofuranose 6-phosphate in the cytosol. fructose-1,6-bisphosphatase, encoded by (ECIAI1_3055) or (ECIAI1_0734) or (ECIAI1_4464) or (ECIAI1_4130).
- 3-phospho-D-glycerate + ATP <=> 3-phospho-D-glyceroyl phosphate + ADP in the cytosol. phosphoglycerate kinase, encoded by ECIAI1_3046.

Genes: ECIAI1_2513, ECIAI1_3060, ECIAI1_3045, ECIAI1_2171, ECIAI1_1836, ECIAI1_3055, ECIAI1_0734, ECIAI1_4464, ECIAI1_4130, ECIAI1_3046, ECIAI1_3034, ECIAI1_3524, ECIAI1_4124

Subsystem: Calvin-Benson-Bassham cycle